One subsystem of 166488Maize_C4GEM_vs1.0 (rtsantos3/RiceMM), a genome-scale metabolic model of an organism or community that the file does not name: 22 reactions.
The model file names no subsystems; reactions are grouped by the subsystem or pathway that their identifiers have in BiGG, VMH, KEGG or MetaCyc, so a group may be only a fragment of its pathway.

1. alanine aminotransferase, putative
   L-Alanine + 2-Oxoglutarate_p ⇌ Pyruvate_p + L-Glutamate_p  (plastid )

2. glutamate-ammonia ligase (EC 6.3.1.2) precursor, chloroplast (clone lambdaAtgsl1) (pir||S18600); chloroplast and mitochondrial
   ATP_p + L-Glutamate_p + NH3_p ⇌ ADP_p + Orthophosphate_p + L-Glutamine_p  (plastid )

3. Carbon-dioxide:ammonia ligase
   2 ATP_p + NH3_p + CO2_p + H2O_p ⇌ 2 ADP_p + Orthophosphate_p + Carbamoyl phosphate  (plastid )

4. glutamate synthase, NADH-dependent glutamate synthase, located in plastid
   L-Glutamine_p + 2-Oxoglutarate_p + NADH + H+_p → 2 L-Glutamate_p + NAD+  (plastid )

5. aspartate aminotransferase, chloroplast (transaminase A/Asp3)
   L-Aspartate + 2-Oxoglutarate_p ⇌ Oxaloacetate_p + L-Glutamate_p  (plastid )

6. alanine--glyoxylate aminotransferase, putative / beta-alanine-pyruvate aminotransferase, putative / AGT, putative
   L-Alanine_c + Glyoxylate ⇌ Pyruvate_c + Glycine_c  (cytosol )

7. alanine aminotransferase, putative
   L-Alanine_c + 2-Oxoglutarate_c ⇌ Pyruvate_c + L-Glutamate_c  (cytosol )

8. glutamate dehydrogenase, putative
   L-Glutamate_c + NAD+ + H2O_c ⇌ 2-Oxoglutarate_c + NH3_c + NADH + H+_c  (cytosol )

9. glutamate synthase [NADH], chloroplast, putative
   L-Glutamine_c + 2-Oxoglutarate_c + NADPH + H+_c → 2 L-Glutamate_c + NADP+  (cytosol )

10. glutamine synthetase, putative, cytosolic
   ATP_c + L-Glutamate_c + NH3_c ⇌ ADP_c + Orthophosphate_c + L-Glutamine_c  (cytosol )

11. Carbon-dioxide:ammonia ligase
   2 ATP_c + NH3_c + CO2_c + H2O_c ⇌ 2 ADP_c + Orthophosphate_c + Carbamoyl phosphate  (cytosol )

12. asparagine synthetase 1 [glutamine-hydrolyzing] / glutamine-dependent asparagine synthetase 1 (ASN1)
   ATP_c + L-Aspartate_c + L-Glutamine_c + H2O_c → AMP_c + Pyrophosphate_c + L-Asparagine + L-Glutamate_c  (cytosol )

13. arginosuccinate synthase family
   ATP_c + L-Citrulline_c + L-Aspartate_c ⇌ AMP_c + Pyrophosphate_c + N-(L-Arginino)succinate  (cytosol )

14. argininosuccinate lyase (AtArgH)
   N-(L-Arginino)succinate ⇌ Fumarate + L-Arginine  (cytosol )

15. asparaginase
   L-Asparagine + H2O_c → L-Aspartate_c + NH3_c  (cytosol )

16. aspartate aminotransferase, cytoplasmic isozyme 2 / transaminase A (ASP4)
   L-Aspartate_c + 2-Oxoglutarate_c ⇌ Oxaloacetate_c + L-Glutamate_c  (cytosol )

17. glutamate decarboxylase 2 (GAD 2)
   L-Glutamate_c → 4-Aminobutanoate + CO2_c  (cytosol )

18. glucosamine--fructose-6-phosphate aminotransferase [isomerizing], putative / hexosephosphate aminotransferase, putative / glucosamine-6-phosphate synthase, putative / D-fructose-6-phosphate amidotransferase, putative / GLCN6P synthase, putative
   L-Glutamine_c + D-Fructose 6-phosphate ⇌ L-Glutamate_c + D-Glucosamine 6-phosphate  (cytosol )

19. succinate-semialdehyde dehydrogenase (SSADH1)
   Succinate semialdehyde + NAD+ + H2O_c ⇌ Succinate_c + NADH + H+_c  (cytosol )

20. glutamate dehydrogenase, putative, mitochondrial
   L-Glutamate_m + NAD+ + H2O_m ⇌ 2-Oxoglutarate_m + NH3_m + NADH + H+_m  (mitochondrion )

21. aspartate aminotransferase, mitochondrial / transaminase A (ASP1)
   L-Aspartate_m + 2-Oxoglutarate_m ⇌ Oxaloacetate_m + L-Glutamate_m  (mitochondrion )

22. glutamate-ammonia ligase (EC 6.3.1.2) precursor, chloroplast (clone lambdaAtgsl1) (pir||S18600); chloroplast and mitochondrial
   ATP_m + L-Glutamate_m + NH3_m ⇌ ADP_m + Orthophosphate_m + L-Glutamine_m  (mitochondrion )

Subsystem: Alanine, aspartate and glutamate metabolism